Butanoate metabolism in Pseudomonas putida NBRC 14164
Subsystem of AGORA2 Pseudomonas putida NBRC 14164, a genome-scale metabolic model of Pseudomonas putida NBRC 14164, version 2.01. It holds 14 reactions and 22 genes.
Reactions are grouped by the subsystem they have in other AGORA2 strains.

reaction | equation | compartment | EC | gene rule | PMID
ACOAD2: acyl-CoA dehydrogenase (hexanoyl-CoA) | proton + trans-Hex-2-enoyl-CoA + Nicotinamide adenine dinucleotide - reduced <-> Hexanoyl-CoA (n-C6:0CoA) + Nicotinamide adenine dinucleotide | cytoplasm | 1.3.8.1 | PP4_RS13695 or PP4_RS13560 | -
BDH: (R)-3-Hydroxybutanoate:NAD+ oxidoreductase | (R)-3-hydroxybutyrate + Nicotinamide adenine dinucleotide <-> Acetoacetate + proton + Nicotinamide adenine dinucleotide - reduced | cytoplasm | 1.1.1.30 | hbdH or PP4_RS15550 | -
BTDD_RR: R R butanediol dehydrogenase | R R 2 3 Butanediol + Nicotinamide adenine dinucleotide <-> (R)-Acetoin + proton + Nicotinamide adenine dinucleotide - reduced | cytoplasm | 1.1.1.4 | PP4_RS03195 | -
ACTNDH: acetoin dehydrogenase complex | (R)-Acetoin + Coenzyme A + Nicotinamide adenine dinucleotide <-> Acetaldehyde + Acetyl-CoA + proton + Nicotinamide adenine dinucleotide - reduced | cytoplasm | 2.3.1.190 | PP4_RS03200 and unknown gene and PP4_RS03210 and PP4_RS03205 | -
BUTCT: Acetyl-CoA:butyrate-CoA transferase | Acetyl-CoA + Butyrate -> Acetate + Butanoyl-CoA | cytoplasm | 2.8.3.8 | - | -
ACOAD1: acyl-CoA dehydrogenase (butanoyl-CoA) | crotonoyl-CoA(4-) + proton + Nicotinamide adenine dinucleotide - reduced <-> Butanoyl-CoA + Nicotinamide adenine dinucleotide | cytoplasm | 1.3.8.1 | PP4_RS13560 or PP4_RS13695 or PP4_RS17930 or PP4_RS11115 or PP4_RS11955 or PP4_RS19610 or PP4_RS10650 or PP4_RS18115 or PP4_RS14140 | -
ACOAD1fi: acyl-CoA dehydrogenase (butanoyl-CoA) | Butanoyl-CoA + Flavin adenine dinucleotide oxidized -> crotonoyl-CoA(4-) + Flavin adenine dinucleotide reduced | cytoplasm | - | - | -
GLUTCOADH2: glutaryl-CoA dehydrogenase | Flavin adenine dinucleotide oxidized + glutaryl-CoA(5-) + proton -> crotonoyl-CoA(4-) + Carbon dioxide + Flavin adenine dinucleotide reduced | cytoplasm | 1.3.8.6 | - | -
HMGL: Hydroxymethylglutaryl-CoA lyase | Hydroxymethylglutaryl-CoA -> Acetoacetate + Acetyl-CoA | cytoplasm | 4.1.3.4 | PP4_RS11625 | -
MALDDH: malate decarboxylating oxidoreductase (decarboxylating) | D-Malate + Nicotinamide adenine dinucleotide -> Carbon dioxide + Nicotinamide adenine dinucleotide - reduced + Pyruvate | cytoplasm | 1.1.1.83 | PP4_RS10720 and PP4_RS10720 | -
PHPB2i: acetoacetyl-CoA reductase reversible | Acetoacetyl-CoA + proton + Nicotinamide adenine dinucleotide phosphate - reduced -> (S)-3-hydroxybutanoyl-CoA(4-) + Nicotinamide adenine dinucleotide phosphate | cytoplasm | - | PP4_RS10330 or PP4_RS01680 | -
3HBCOAE: (S)-3-Hydroxybutanoyl-coa[c] 3-epimerase | (S)-3-hydroxybutanoyl-CoA(4-) <-> (R)-3-hydroxybutanoyl-CoA(4-) | cytoplasm | 5.1.2.3 | fadB or PP4_RS17960 | -
SBTDOX: (S,S)-Butane-2,3-diol:NAD+ oxidoreductase | (S,S)-2,3-Butanediol + Nicotinamide adenine dinucleotide <-> (S)-Acetoin + proton + Nicotinamide adenine dinucleotide - reduced | cytoplasm | 1.1.1.76 | PP4_RS03195 | -
SSALxr: succinate-semialdehyde dehydrogenase (NAD), reversible | Water + Nicotinamide adenine dinucleotide + Succinic semialdehyde <-> 2 proton + Nicotinamide adenine dinucleotide - reduced + Succinate | cytoplasm | 1.2.1.16, 1.2.1.24 | PP4_RS12775 | -